KBase model GCF_001432245.1: Glycerophospholipid metabolism
Organism: Staphylococcus equorum
87 reactions and 18 genes.
The model file names no subsystems; reactions are grouped by the subsystem or pathway that their identifiers have in BiGG, VMH, KEGG or MetaCyc, so a group may be only a fragment of its pathway.

1. Lysophospholipase L1 (2-acylglycerophosphoethanolamine, n-C16:1) (periplasm), EC 3.1.1.5
   H2O + 1-Acyl-sn-glycero-3-phosphoethanolamine hexadec-9-enoyl <-> H+ + Glycerophosphoethanolamine + hexadecenoate  (cytosol)
   Genes: SE1039_RS07895 and SE1039_RS05630 and SE1039_RS03230

2. Lysophospholipase L2 (2-acylglycerophosphoethanolamine, n-C12:0), EC 3.1.1.5
   H2O + 2-Acyl-sn-glycero-3-phosphoethanolamine dodecanoyl <-> H+ + Glycerophosphoethanolamine + ddca  (cytosol)
   Genes: SE1039_RS07895 and SE1039_RS05630 and SE1039_RS03230

3. Lysophospholipase L1 (2-acylglycerophosphoethanolamine, n-C18:1) (periplasm), EC 3.1.1.5
   H2O + L-2-Lysophosphatidylethanolamine <-> H+ + Glycerophosphoethanolamine + octadecenoate  (cytosol)
   Genes: SE1039_RS07895 and SE1039_RS05630 and SE1039_RS03230

4. Lysophospholipase L2 (2-acylglycerophosphoethanolamine, n-C16:0), EC 3.1.1.5
   H2O + 2-Acyl-sn-glycero-3-phosphoethanolamine (n-C16:0) <-> H+ + Palmitate + Glycerophosphoethanolamine  (cytosol)
   Genes: SE1039_RS07895 and SE1039_RS05630 and SE1039_RS03230

5. Lysophospholipase L1 (2-acylglycerophosphotidate, n-C16:0) (periplasm), EC 3.1.1.5
   H2O + 1-hexadecanoyl-sn-glycerol 3-phosphate <-> 2 H+ + Glycerol-3-phosphate + Palmitate  (cytosol)
   Genes: SE1039_RS07895 and SE1039_RS05630 and SE1039_RS03230

6. Lysophospholipase L2 (2-acylglycerophosphotidate, n-C12:0), EC 3.1.1.5
   H2O + 2-dodecanoyl-sn-glycerol 3-phosphate <-> 2 H+ + Glycerol-3-phosphate + ddca  (cytosol)
   Genes: SE1039_RS07895 and SE1039_RS05630 and SE1039_RS03230

7. Lysophospholipase L1 (2-acylglycerophosphotidate, n-C12:0) (periplasm), EC 3.1.1.5
   H2O + 1-dodecanoyl-sn-glycerol 3-phosphate <-> H+ + Glycerol-3-phosphate + ddca  (cytosol)
   Genes: SE1039_RS07895 and SE1039_RS05630 and SE1039_RS03230

8. Lysophospholipase L2 (2-acylglycerophosphotidate, n-C18:1), EC 3.1.1.5
   H2O + 2-octadec-11-enoyl-sn-glycerol 3-phosphate <-> 2 H+ + Glycerol-3-phosphate + octadecenoate  (cytosol)
   Genes: SE1039_RS07895 and SE1039_RS05630 and SE1039_RS03230

9. Lysophospholipase L1 (2-acylglycerophosphotidate, n-C18:1) (periplasm), EC 3.1.1.5
   H2O + 1-octadec-11-enoyl-sn-glycerol 3-phosphate <-> 2 H+ + Glycerol-3-phosphate + octadecenoate  (cytosol)
   Genes: SE1039_RS07895 and SE1039_RS05630 and SE1039_RS03230

10. sn-Glycerol-3-phosphate:NADP+ 2-oxidoreductase, EC 1.1.1.94
   NADP + Glycerol-3-phosphate <-> NADPH + H+ + Glycerone-phosphate  (cytosol)
   Genes: SE1039_RS06545

11. sn-Glycerol-3-phosphate:NAD+ 2-oxidoreductase, EC 1.1.1.8, 1.1.1.94
   NAD + Glycerol-3-phosphate <-> NADH + H+ + Glycerone-phosphate  (cytosol)
   Genes: SE1039_RS06545

12. sn-Glycerol-3-phosphate:(acceptor) 2-oxidoreductase, EC 1.1.5.3, 1.1.99.5
   FAD + H+ + Glycerol-3-phosphate <-> Glycerone-phosphate + FADH2  (cytosol)
   Genes: SE1039_RS05610

13. glycerol-3-phosphate acyltransferase (C18:0), EC 2.3.1.15
   H+ + Glycerol-3-phosphate + Octadecanoyl-ACP -> ACP + 1-octadecanoyl-sn-glycerol 3-phosphate  (cytosol)
   Genes: SE1039_RS05870 and SE1039_RS05200

14. Lysophospholipase L1 (2-acylglycerophosphotidate, n-C18:0) (periplasm), EC 3.1.1.5
   H2O + 1-octadecanoyl-sn-glycerol 3-phosphate <-> H+ + Glycerol-3-phosphate + ocdca  (cytosol)
   Genes: SE1039_RS07895 and SE1039_RS05630 and SE1039_RS03230

15. Phosphatidylglycerol synthase (n-C16:0), EC 2.7.8.5
   Glycerol-3-phosphate + CDP-1,2-dihexadecanoylglycerol <-> CMP + Phosphatidylglycerophosphate dihexadecanoyl  (cytosol)
   Genes: SE1039_RS05485

16. Phosphatidylglycerol synthase (n-C18:1), EC 2.7.8.5
   Glycerol-3-phosphate + CDP-1,2-dioctadec-11-enoylglycerol <-> CMP + Phosphatidylglycerophosphate dioctadec-11-enoyl  (cytosol)
   Genes: SE1039_RS05485

17. Lysophospholipase L2 (2-acylglycerophosphotidate, n-C18:0), EC 3.1.1.5
   H2O + 2-octadecanoyl-sn-glycerol 3-phosphate <-> 2 H+ + Glycerol-3-phosphate + ocdca  (cytosol)
   Genes: SE1039_RS07895 and SE1039_RS05630 and SE1039_RS03230

18. Lysophospholipase L2 (2-acylglycerophosphotidate, n-C16:1), EC 3.1.1.5
   H2O + 2-hexadec-9-enoyl-sn-glycerol 3-phosphate <-> 2 H+ + Glycerol-3-phosphate + hexadecenoate  (cytosol)
   Genes: SE1039_RS07895 and SE1039_RS05630 and SE1039_RS03230

19. glycerol-3-phosphate acyltransferase (C12:0), EC 2.3.1.15
   Glycerol-3-phosphate + Dodecanoyl-ACP -> ACP + 1-dodecanoyl-sn-glycerol 3-phosphate  (cytosol)
   Genes: SE1039_RS05870 and SE1039_RS05200

20. 1-tetradecanoyl-sn-glycerol 3-phosphate O-acyltransferase (n-C12:0), EC 2.3.1.51
   H+ + Dodecanoyl-ACP + 1-dodecanoyl-sn-glycerol 3-phosphate -> ACP + 1,2-didodecanoyl-sn-glycerol 3-phosphate  (cytosol)
   Genes: SE1039_RS07720

21. CDP-diacylglycerol synthetase (n-C12:0), EC 2.7.7.41
   CTP + 1,2-didodecanoyl-sn-glycerol 3-phosphate <-> PPi + H+ + CDP-1,2-didodecanoylglycerol  (cytosol)
   Genes: SE1039_RS05365

22. Phosphatidylglycerol synthase (n-C12:0), EC 2.7.8.5
   Glycerol-3-phosphate + CDP-1,2-didodecanoylglycerol <-> CMP + Phosphatidylglycerophosphate didodecanoyl  (cytosol)
   Genes: SE1039_RS05485

23. diacylglycerol kinase (n-C12:0), EC 2.7.1.107
   ATP + 1,2-Diacyl-sn-glycerol didodecanoyl <-> ADP + 1,2-didodecanoyl-sn-glycerol 3-phosphate  (cytosol)
   Genes: SE1039_RS06985

24. Phosphatidylglycerol synthase (n-C18:0), EC 2.7.8.5
   Glycerol-3-phosphate + CDP-1,2-dioctadecanoylglycerol <-> CMP + Phosphatidylglycerophosphate dioctadecanoyl  (cytosol)
   Genes: SE1039_RS05485

25. phosphatidylglycerol phosphate phosphatase (n-C18:0), EC 3.1.3.27
   H2O + Phosphatidylglycerophosphate dioctadecanoyl -> Phosphate + H+ + Phosphatidylglycerol dioctadecanoyl  (cytosol)

26. Lysophospholipase L2 (2-acylglycerophosphotidate, n-C16:0), EC 3.1.1.5
   H2O + 2-hexadecanoyl-sn-glycerol 3-phosphate <-> 2 H+ + Glycerol-3-phosphate + Palmitate  (cytosol)
   Genes: SE1039_RS07895 and SE1039_RS05630 and SE1039_RS03230

27. glycerol-3-phosphate acyltransferase (C14:0), EC 2.3.1.15
   Glycerol-3-phosphate + Myristoyl-ACP -> ACP + 1-tetradecanoyl-sn-glycerol 3-phosphate  (cytosol)
   Genes: SE1039_RS05870 and SE1039_RS05200

28. 1-tetradecanoyl-sn-glycerol 3-phosphate O-acyltransferase (n-C14:0), EC 2.3.1.51
   H+ + Myristoyl-ACP + 1-tetradecanoyl-sn-glycerol 3-phosphate -> ACP + 1,2-ditetradecanoyl-sn-glycerol 3-phosphate  (cytosol)
   Genes: SE1039_RS07720

29. CDP-diacylglycerol synthetase (n-C14:0), EC 2.7.7.41
   CTP + 1,2-ditetradecanoyl-sn-glycerol 3-phosphate <-> PPi + H+ + CDP-1,2-ditetradecanoylglycerol  (cytosol)
   Genes: SE1039_RS05365

30. Phosphatidylglycerol synthase (n-C14:0), EC 2.7.8.5
   Glycerol-3-phosphate + CDP-1,2-ditetradecanoylglycerol <-> CMP + Phosphatidylglycerophosphate ditetradecanoyl  (cytosol)
   Genes: SE1039_RS05485

31. diacylglycerol kinase (n-C14:0), EC 2.7.1.107
   ATP + 1,2-Diacyl-sn-glycerol ditetradecanoyl <-> ADP + 1,2-ditetradecanoyl-sn-glycerol 3-phosphate  (cytosol)
   Genes: SE1039_RS06985

32. Lysophospholipase L1 (2-acylglycerophosphotidate, n-C14:0) (periplasm), EC 3.1.1.5
   H2O + 1-tetradecanoyl-sn-glycerol 3-phosphate <-> H+ + Glycerol-3-phosphate + Myristic acid  (cytosol)
   Genes: SE1039_RS07895 and SE1039_RS05630 and SE1039_RS03230

33. glycerol-3-phosphate acyltransferase (C18:1), EC 2.3.1.15
   2 H+ + Glycerol-3-phosphate + Octadecenoyl-ACP -> ACP + 1-octadec-11-enoyl-sn-glycerol 3-phosphate  (cytosol)
   Genes: SE1039_RS05870 and SE1039_RS05200

34. 1-octadec-7-enoyl-sn-glycerol 3-phosphate O-acyltransferase (n-C18:1), EC 2.3.1.51
   H+ + Octadecenoyl-ACP + 1-octadec-11-enoyl-sn-glycerol 3-phosphate -> ACP + 1,2-dioctadec-11-enoyl-sn-glycerol 3-phosphate  (cytosol)
   Genes: SE1039_RS07720

35. diacylglycerol kinase (n-C18:1), EC 2.7.1.107
   ATP + 1,2-Diacyl-sn-glycerol dioctadec-11-enoyl <-> ADP + 1,2-dioctadec-11-enoyl-sn-glycerol 3-phosphate  (cytosol)
   Genes: SE1039_RS06985

36. CDP-diacylglycerol synthetase (n-C18:1), EC 2.7.7.41
   CTP + 1,2-dioctadec-11-enoyl-sn-glycerol 3-phosphate <-> PPi + H+ + CDP-1,2-dioctadec-11-enoylglycerol  (cytosol)
   Genes: SE1039_RS05365

37. Phosphatidylglycerol synthase (n-C14:1), EC 2.7.8.5
   Glycerol-3-phosphate + CDP-1,2-ditetradec-7-enoylglycerol <-> CMP + Phosphatidylglycerophosphate ditetradec-7-enoyl  (cytosol)
   Genes: SE1039_RS05485

38. CTP:sn-glycerol-3-phosphate cytidylyltransferase, EC 2.7.7.39
   CTP + Glycerol-3-phosphate <-> PPi + CDPglycerol  (cytosol)
   Genes: SE1039_RS02390

39. Lysophospholipase L2 (2-acylglycerophosphotidate, n-C14:0), EC 3.1.1.5
   H2O + 2-tetradecanoyl-sn-glycerol 3-phosphate <-> 2 H+ + Glycerol-3-phosphate + Myristic acid  (cytosol)
   Genes: SE1039_RS07895 and SE1039_RS05630 and SE1039_RS03230

40. glycerol-3-phosphate acyltransferase (C14:1), EC 2.3.1.15
   2 H+ + Glycerol-3-phosphate + Tetradecenoyl-ACP -> ACP + 1-tetradec-7-enoyl-sn-glycerol 3-phosphate  (cytosol)
   Genes: SE1039_RS05870 and SE1039_RS05200

41. Lysophospholipase L1 (2-acylglycerophosphotidate, n-C14:1) (periplasm), EC 3.1.1.5
   H2O + 1-tetradec-7-enoyl-sn-glycerol 3-phosphate -> 2 H+ + Glycerol-3-phosphate + tetradecenoate  (cytosol)
   Genes: SE1039_RS07895 and SE1039_RS05630 and SE1039_RS03230

42. glycerol-3-phosphate acyltransferase (C16:1), EC 2.3.1.15
   2 H+ + Glycerol-3-phosphate + Hexadecenoyl-ACP -> ACP + 1-hexadec-9-enoyl-sn-glycerol 3-phosphate  (cytosol)
   Genes: SE1039_RS05870 and SE1039_RS05200

43. 1-hexadec-7-enoyl-sn-glycerol 3-phosphate O-acyltransferase (n-C16:1), EC 2.3.1.51
   H+ + Hexadecenoyl-ACP + 1-hexadec-9-enoyl-sn-glycerol 3-phosphate -> ACP + 1,2-dihexadec-9-enoyl-sn-glycerol 3-phosphate  (cytosol)
   Genes: SE1039_RS07720

44. CDP-diacylglycerol synthetase (n-C16:1), EC 2.7.7.41
   CTP + 1,2-dihexadec-9-enoyl-sn-glycerol 3-phosphate <-> PPi + H+ + CDP-1,2-dihexadec-9-enoylglycerol  (cytosol)
   Genes: SE1039_RS05365

45. Phosphatidylglycerol synthase (n-C16:1), EC 2.7.8.5
   Glycerol-3-phosphate + CDP-1,2-dihexadec-9-enoylglycerol <-> CMP + Phosphatidylglycerophosphate dihexadec-9-enoyl  (cytosol)
   Genes: SE1039_RS05485

46. diacylglycerol kinase (n-C16:1), EC 2.7.1.107
   ATP + 1,2-Diacyl-sn-glycerol dihexadec-9-enoyl <-> ADP + 1,2-dihexadec-9-enoyl-sn-glycerol 3-phosphate  (cytosol)
   Genes: SE1039_RS06985

47. Lysophospholipase L1 (2-acylglycerophosphotidate, n-C16:1) (periplasm), EC 3.1.1.5
   H2O + 1-hexadec-9-enoyl-sn-glycerol 3-phosphate <-> 2 H+ + Glycerol-3-phosphate + hexadecenoate  (cytosol)
   Genes: SE1039_RS07895 and SE1039_RS05630 and SE1039_RS03230

48. glycerol-3-phosphate acyltransferase (C16:0), EC 2.3.1.15
   2 H+ + Glycerol-3-phosphate + Palmitoyl-ACP -> ACP + 1-hexadecanoyl-sn-glycerol 3-phosphate  (cytosol)
   Genes: SE1039_RS05870 and SE1039_RS05200

49. 1-hexadecanoyl-sn-glycerol 3-phosphate O-acyltransferase (n-C16:0), EC 2.3.1.51
   H+ + Palmitoyl-ACP + 1-hexadecanoyl-sn-glycerol 3-phosphate -> ACP + 1,2-dihexadecanoyl-sn-glycerol 3-phosphate  (cytosol)
   Genes: SE1039_RS07720

50. diacylglycerol kinase (n-C16:0), EC 2.7.1.107
   ATP + 1,2-Diacyl-sn-glycerol dihexadecanoyl <-> ADP + 1,2-dihexadecanoyl-sn-glycerol 3-phosphate  (cytosol)
   Genes: SE1039_RS06985

51. CDP-diacylglycerol synthetase (n-C16:0), EC 2.7.7.41
   CTP + 1,2-dihexadecanoyl-sn-glycerol 3-phosphate <-> PPi + H+ + CDP-1,2-dihexadecanoylglycerol  (cytosol)
   Genes: SE1039_RS05365

52. Lysophospholipase L1 (2-acylglycerophosphoglycerol, n-C16:1) (periplasm), EC 3.1.1.5
   H2O + 1-Acyl-sn-glycero-3-phosphoglycerol hexadec-9-enoyl <-> H+ + Glycerophosphoglycerol + hexadecenoate  (cytosol)
   Genes: SE1039_RS07895 and SE1039_RS05630 and SE1039_RS03230

53. Glycerophosphodiester phosphodiesterase (Glycerophosphoglycerol), EC 3.1.4.46
   H2O + Glycerophosphoglycerol -> H+ + Glycerol-3-phosphate + Glycerol  (cytosol)
   Genes: (SE1039_RS04390 and SE1039_RS04555 and SE1039_RS04550 and SE1039_RS07690 and SE1039_RS12160) or SE1039_RS03620

54. Lysophospholipase L2 (2-acylglycerophosphoglycerol, n-C12:0), EC 3.1.1.5
   H2O + 2-Acyl-sn-glycero-3-phosphoglycerol dodecanoyl <-> H+ + ddca + Glycerophosphoglycerol  (cytosol)
   Genes: SE1039_RS07895 and SE1039_RS05630 and SE1039_RS03230

55. Lysophospholipase L1 (2-acylglycerophosphoethanolamine, n-C12:0) (periplasm), EC 3.1.1.5
   H2O + 1-Acyl-sn-glycero-3-phosphoethanolamine dodecanoyl <-> H+ + Glycerophosphoethanolamine + ddca  (cytosol)
   Genes: SE1039_RS07895 and SE1039_RS05630 and SE1039_RS03230

56. Lysophospholipase L2 (2-acylglycerophosphoethanolamine, n-C18:1), EC 3.1.1.5
   H2O + 2-Acyl-sn-glycero-3-phosphoethanolamine octadec-11-enoyl <-> H+ + Glycerophosphoethanolamine + octadecenoate  (cytosol)
   Genes: SE1039_RS07895 and SE1039_RS05630 and SE1039_RS03230

57. Lysophospholipase L2 (2-acylglycerophosphoethanolamine, n-C14:0), EC 3.1.1.5
   H2O + 2-Acyl-sn-glycero-3-phosphoethanolamine tetradecanoyl <-> H+ + Glycerophosphoethanolamine + Myristic acid  (cytosol)
   Genes: SE1039_RS07895 and SE1039_RS05630 and SE1039_RS03230

58. Lysophospholipase L2 (2-acylglycerophosphoethanolamine, n-C18:0), EC 3.1.1.5
   H2O + 2-Acyl-sn-glycero-3-phosphoethanolamine (n-C18:0) <-> H+ + Glycerophosphoethanolamine + ocdca  (cytosol)
   Genes: SE1039_RS07895 and SE1039_RS05630 and SE1039_RS03230

59. Lysophospholipase L1 (2-acylglycerophosphoethanolamine, n-C14:0) (periplasm), EC 3.1.1.5
   H2O + 1-Acyl-sn-glycero-3-phosphoethanolamine tetradecanoyl <-> H+ + Glycerophosphoethanolamine + Myristic acid  (cytosol)
   Genes: SE1039_RS07895 and SE1039_RS05630 and SE1039_RS03230

60. sn-Glycero-3-phosphoethanolamine glycerophosphohydrolase, EC 3.1.4.2, 3.1.4.46
   H2O + Glycerophosphoethanolamine -> H+ + Glycerol-3-phosphate + Aminoethanol  (cytosol)
   Genes: (SE1039_RS04390 and SE1039_RS04555 and SE1039_RS04550 and SE1039_RS07690 and SE1039_RS12160) or SE1039_RS03620

61. Lysophospholipase L1 (2-acylglycerophosphoethanolamine, n-C16:0) (periplasm), EC 3.1.1.5
   H2O + 1-Acyl-sn-glycero-3-phosphoethanolamine hexadecanoyl <-> H+ + Palmitate + Glycerophosphoethanolamine  (cytosol)
   Genes: SE1039_RS07895 and SE1039_RS05630 and SE1039_RS03230

62. Lysophospholipase L1 (2-acylglycerophosphoglycerol, n-C16:0) (periplasm), EC 3.1.1.5
   H2O + 1-Acyl-sn-glycero-3-phosphoglycerol hexadecanoyl <-> H+ + Palmitate + Glycerophosphoglycerol  (cytosol)
   Genes: SE1039_RS07895 and SE1039_RS05630 and SE1039_RS03230

63. Lysophospholipase L2 (2-acylglycerophosphoglycerol, n-C16:0), EC 3.1.1.5
   H2O + 2-Acyl-sn-glycero-3-phosphoglycerol hexadecanoyl <-> H+ + Palmitate + Glycerophosphoglycerol  (cytosol)
   Genes: SE1039_RS07895 and SE1039_RS05630 and SE1039_RS03230

64. Lysophospholipase L1 (2-acylglycerophosphoglycerol, n-C18:0) (periplasm), EC 3.1.1.5
   H2O + 1-Acyl-sn-glycero-3-phosphoglycerol octadecanoyl <-> H+ + ocdca + Glycerophosphoglycerol  (cytosol)
   Genes: SE1039_RS07895 and SE1039_RS05630 and SE1039_RS03230

65. Lysophospholipase L2 (2-acylglycerophosphoglycerol, n-C18:0), EC 3.1.1.5
   H2O + 2-Acyl-sn-glycero-3-phosphoglycerol octadecanoyl <-> H+ + ocdca + Glycerophosphoglycerol  (cytosol)
   Genes: SE1039_RS07895 and SE1039_RS05630 and SE1039_RS03230

66. Lysophospholipase L1 (2-acylglycerophosphoglycerol, n-C14:1) (periplasm), EC 3.1.1.5
   H2O + 1-Acyl-sn-glycero-3-phosphoglycerol tetradec-7-enoyl <-> H+ + Glycerophosphoglycerol + tetradecenoate  (cytosol)
   Genes: SE1039_RS07895 and SE1039_RS05630 and SE1039_RS03230

67. Lysophospholipase L2 (2-acylglycerophosphoglycerol, n-C14:0), EC 3.1.1.5
   H2O + 2-Acyl-sn-glycero-3-phosphoglycerol tetradecanoyl <-> H+ + Glycerophosphoglycerol + Myristic acid  (cytosol)
   Genes: SE1039_RS07895 and SE1039_RS05630 and SE1039_RS03230

68. Lysophospholipase L2 (2-acylglycerophosphoglycerol, n-C18:1), EC 3.1.1.5
   H2O + 2-Acyl-sn-glycero-3-phosphoglycerol octadec-11-enoyl <-> H+ + Glycerophosphoglycerol + octadecenoate  (cytosol)
   Genes: SE1039_RS07895 and SE1039_RS05630 and SE1039_RS03230

69. Lysophospholipase L1 (2-acylglycerophosphoglycerol, n-C12:0) (periplasm), EC 3.1.1.5
   H2O + 1-Acyl-sn-glycero-3-phosphoglycerol dodecanoyl <-> H+ + ddca + Glycerophosphoglycerol  (cytosol)
   Genes: SE1039_RS07895 and SE1039_RS05630 and SE1039_RS03230

70. Lysophospholipase L1 (2-acylglycerophosphoglycerol, n-C14:0) (periplasm), EC 3.1.1.5
   H2O + 1-Acyl-sn-glycero-3-phosphoglycerol tetradecanoyl <-> H+ + Glycerophosphoglycerol + Myristic acid  (cytosol)
   Genes: SE1039_RS07895 and SE1039_RS05630 and SE1039_RS03230

71. Lysophospholipase L1 (2-acylglycerophosphoglycerol, n-C18:1) (periplasm), EC 3.1.1.5
   H2O + 1-Acyl-sn-glycero-3-phosphoglycerol octadec-11-enoyl <-> H+ + Glycerophosphoglycerol + octadecenoate  (cytosol)
   Genes: SE1039_RS07895 and SE1039_RS05630 and SE1039_RS03230

72. Lysophospholipase L2 (2-acylglycerophosphoglycerol, n-C16:1), EC 3.1.1.5
   H2O + 2-Acyl-sn-glycero-3-phosphoglycerol hexadec-9-enoyl <-> H+ + Glycerophosphoglycerol + hexadecenoate  (cytosol)
   Genes: SE1039_RS07895 and SE1039_RS05630 and SE1039_RS03230

73. Lysophospholipase L2 (2-acylglycerophosphoethanolamine, n-C16:1), EC 3.1.1.5
   H2O + 2-Acyl-sn-glycero-3-phosphoethanolamine hexadec-9-enoyl <-> H+ + Glycerophosphoethanolamine + hexadecenoate  (cytosol)
   Genes: SE1039_RS07895 and SE1039_RS05630 and SE1039_RS03230

74. Lysophospholipase L1 (2-acylglycerophosphoethanolamine, n-C14:1) (periplasm), EC 3.1.1.5
   H2O + 1-Acyl-sn-glycero-3-phosphoethanolamine tetradec-7-enoyl <-> H+ + Glycerophosphoethanolamine + tetradecenoate  (cytosol)
   Genes: SE1039_RS07895 and SE1039_RS05630 and SE1039_RS03230

75. 1-tetradec-7-enoyl-sn-glycerol 3-phosphate O-acyltransferase (n-C14:1), EC 2.3.1.51
   H+ + Tetradecenoyl-ACP + 1-tetradec-7-enoyl-sn-glycerol 3-phosphate -> ACP + 1,2-ditetradec-7-enoyl-sn-glycerol 3-phosphate  (cytosol)
   Genes: SE1039_RS07720

76. diacylglycerol kinase (n-C14:1), EC 2.7.1.107
   ATP + 1,2-Diacyl-sn-glycerol ditetradec-7-enoyl <-> ADP + 1,2-ditetradec-7-enoyl-sn-glycerol 3-phosphate  (cytosol)
   Genes: SE1039_RS06985

77. CDP-diacylglycerol synthetase (n-C14:1), EC 2.7.7.41
   CTP + 1,2-ditetradec-7-enoyl-sn-glycerol 3-phosphate <-> PPi + H+ + CDP-1,2-ditetradec-7-enoylglycerol  (cytosol)
   Genes: SE1039_RS05365

78. 1-octadecanoyl-sn-glycerol 3-phosphate O-acyltransferase (n-C18:0), EC 2.3.1.51
   2 H+ + Octadecanoyl-ACP + 1-octadecanoyl-sn-glycerol 3-phosphate -> ACP + 1,2-dioctadecanoyl-sn-glycerol 3-phosphate  (cytosol)
   Genes: SE1039_RS07720

79. CDP-diacylglycerol synthetase (n-C18:0), EC 2.7.7.41
   CTP + 1,2-dioctadecanoyl-sn-glycerol 3-phosphate <-> PPi + H+ + CDP-1,2-dioctadecanoylglycerol  (cytosol)
   Genes: SE1039_RS05365

80. Phosphatidylserine syntase (n-C18:0), EC 2.7.8.8
   L-Serine + CDP-1,2-dioctadecanoylglycerol -> CMP + 2 H+ + phosphatidylserine dioctadecanoyl  (cytosol)

81. Phosphatidylserine decarboxylase (n-C18:0), EC 4.1.1.65
   2 H+ + phosphatidylserine dioctadecanoyl -> CO2 + phosphatidylethanolamine dioctadecanoyl  (cytosol)

82. diacylglycerol kinase (n-C18:0), EC 2.7.1.107
   ATP + 1,2-Diacyl-sn-glycerol dioctadecanoyl <-> ADP + 1,2-dioctadecanoyl-sn-glycerol 3-phosphate  (cytosol)
   Genes: SE1039_RS06985

83. sn-Glycero-3-phosphocholine glycerophosphohydrolase, EC 3.1.4.2, 3.1.4.46
   H2O + Glycerophosphocholine -> H+ + Glycerol-3-phosphate + Choline  (cytosol)
   Genes: (SE1039_RS04390 and SE1039_RS04555 and SE1039_RS04550 and SE1039_RS07690 and SE1039_RS12160) or SE1039_RS03620

84. Lysophospholipase L2 (2-acylglycerophosphoglycerol, n-C14:1), EC 3.1.1.5
   H2O + 2-Acyl-sn-glycero-3-phosphoglycerol tetradec-7-enoyl -> H+ + Glycerophosphoglycerol + tetradecenoate  (cytosol)
   Genes: SE1039_RS07895 and SE1039_RS05630 and SE1039_RS03230

85. Lysophospholipase L2 (2-acylglycerophosphoethanolamine, n-C14:1), EC 3.1.1.5
   H2O + 2-Acyl-sn-glycero-3-phosphoethanolamine tetradec-7-enoyl -> H+ + Glycerophosphoethanolamine + tetradecenoate  (cytosol)
   Genes: SE1039_RS07895 and SE1039_RS05630 and SE1039_RS03230

86. Lysophospholipase L1 (2-acylglycerophosphoethanolamine, n-C18:0) (periplasm), EC 3.1.1.5
   H2O + H+ + L-2-Lysophosphatidylethanolamine -> Glycerophosphoethanolamine + ocdca  (cytosol)
   Genes: SE1039_RS07895 and SE1039_RS05630 and SE1039_RS03230

87. Lysophospholipase L2 (2-acylglycerophosphotidate, n-C14:1), EC 3.1.1.5
   H2O + 2-tetradec-7-enoyl-sn-glycerol 3-phosphate -> 2 H+ + Glycerol-3-phosphate + tetradecenoate  (cytosol)
   Genes: SE1039_RS07895 and SE1039_RS05630 and SE1039_RS03230